Xenobiotics metabolism in Escherichia coli O104 H4 str 11 02030
Subsystem of AGORA2 Escherichia coli O104 H4 str 11 02030, a genome-scale metabolic model of Escherichia coli O104 H4 str 11 02030, version 2.01. It holds 34 reactions and 43 genes.

1. 2-Aryl-2-methylmalonate carboxy-lyase (AMMCL)
   2-Aryl-2-methylmalonate + H+ ⇌ 2-Arylpropionate + CO2  (cytosol)
   Genes: WP_001283505.1 or BAE56_RS03455

2. alcophosphamide:NAD+ oxidoreductase (APOR)
   Aldophosphamide + H+ + NADH ⇌ Alcophosphamide + NAD+  (cytosol)
   Genes: WP_000737352.1 or BAE56_RS15445 or BAE56_RS19935 or BAE56_RS24895 or WP_001386983.1 or WP_000061766.1 or BAE56_RS18030 or BAE56_RS10280 or BAE56_RS13090 or BAE56_RS28805

3. 2-carboxybenzaldehyde dehydrogenase (CBZALDDH)
   H2O + NAD+ + o-Formylbenzoic acid ⇌ 2 H+ + NADH + Phthalate  (cytosol)
   Genes: BAE56_RS09280 or WP_001289162.1 or WP_000799956.1

4. Cyclohexylamine:oxygen oxidoreductase (deaminating) (CHAOR)
   Cyclohexylamine + H2O + O2 → Cyclohexanone + Hydrogen peroxide + Ammonium  (cytosol)
   Genes: WP_001094498.1 or BAE56_RS04465

5. (1-Hydroxycyclohexan-1-yl)acetyl-CoA cyclohexanone-lyase (HCHACHL)
   (1-Hydroxycyclohexan-1-yl)acetyl-CoA ⇌ Acetyl-CoA + Cyclohexanone + H+  (cytosol)
   Genes: WP_001013499.1 or BAE56_RS18160

6. cis-3-Chloro-2-propene-1-ol:NAD+ oxidoreductase (CLPOR)
   cis-3-Chloro-2-propene-1-ol + NAD+ ⇌ cis-3-Chloroallyl aldehyde + H+ + NADH  (cytosol)
   Genes: BAE56_RS28805 or BAE56_RS13090 or BAE56_RS10280 or BAE56_RS18030 or WP_000061766.1 or WP_001386983.1 or BAE56_RS24895 or BAE56_RS19935 or WP_000737352.1 or BAE56_RS15445

7. Malonyl-CoA:3,4-dichloroaniline N-malonyltransferase (DCAMT)
   3,4-Dichloroaniline + Malonyl-CoA ⇌ N-(3,4-Dichlorophenyl)-malonamate + CoA  (cytosol)
   Genes: WP_000187905.1 or BAE56_RS24820

8. Dichloromethane chloride-lyase (chloride-hydrolysing) (DCMTHCL)
   Dichloromethane + H2O ⇌ 2 Hydrochloric Acid + formaldehyde  (cytosol)
   Genes: BAE56_RS11740 or BAE56_RS07405 or WP_000281680.1

9. formaldehyde:NAD+ oxidoreductase (mycothiol-formylating) (FALDOR)
   formaldehyde + Mycothiol + NAD+ ⇌ H+ + NADH + S-Formylmycothiol  (cytosol)
   Genes: WP_000799956.1 or WP_001289162.1 or BAE56_RS09280

10. 5,6-dihydro-5-fluorouracil amidohydrolase (DHFUAH)
   5,6-Dihydro-5-fluorouracil + H2O ⇌ alpha-Fluoro-beta-ureidopropionic acid + H+  (cytosol)
   Genes: BAE56_RS22950 or BAE56_RS22925 or BAE56_RS14835

11. 5-deoxy-5-fluorocytidine aminohydrolase (DOFCAH)
   5-Deoxy-5-fluorocytidine + H2O + H+ ⇌ 5-Deoxy-5-fluorouridine + Ammonium  (cytosol)
   Genes: BAE56_RS19040

12. N-Formimino-L-aspartate iminohydrolase (FASPIH)
   H2O + N-Formimino-L-aspartate ⇌ N-Formyl-L-aspartate + Ammonium  (cytosol)
   Genes: BAE56_RS18975

13. ATP:5-fluorodeoxyuridine 5-phosphotransferase (FDOUPT)
   5-Fluorodeoxyuridine + ATP ⇌ 5-Fluorodeoxyuridine monophosphate + ADP  (cytosol)
   Genes: WP_001173673.1

14. ATP:5-fluorouridine 5-phosphotransferase (FUDNPT)
   5-Fluorouridine + ATP ⇌ 5-Fluorouridine monophosphate + ADP  (cytosol)
   Genes: WP_000808376.1 or BAE56_RS05565

15. 5-fluorouridine monophosphate:diphosphate phospho-alpha-D-ribosyl-transferase (FUMNPRT)
   5-Fluorouracil + H+ + 5-Phospho-alpha-D-ribose 1-diphosphate ⇌ 5-Fluorouridine monophosphate + Diphosphate  (cytosol)
   Genes: WP_000334218.1 or BAE56_RS03030

16. ATP:guanidinoethyyl-methyl-phosphate phosphotransferase (GEMPPT)
   ATP + Guanidinoethyl methyl phosphate ⇌ ADP + H+ + N-Phosphoguanidinoethyl methyl phosphate  (cytosol)
   Genes: WP_000529576.1 or BAE56_RS04075

17. 4-Hydroxybenzoylformate carboxy-lyase (HBZLFCL)
   4-Hydroxybenzoylformate + H+ ⇌ 4-Hydroxybenzaldehyde (iJN746) + CO2  (cytosol)
   Genes: BAE56_RS27100

18. Trichloroethanol:NAD+ Oxidoreductase (HMR_7038), EC 1.1.1.1
   Chloral Hydrate + H+ + NADH → Trichloroethanol + H2O + NAD+  (cytosol)
   Genes: BAE56_RS15445 or WP_000737352.1 or BAE56_RS19935 or BAE56_RS24895 or WP_001386983.1 or WP_000061766.1 or BAE56_RS18030 or BAE56_RS10280 or BAE56_RS13090 or BAE56_RS28805
   KEGG R07105

19. 4-Hydroxymethylsalicylaldehyde: NAD+ Oxidoreductase (HMSALDOR)
   2-Hydroxy-4-hydroxymethyl-benzaldehyde + H2O + NAD+ ⇌ 4-Hydroxymethylsalicylate + 2 H+ + NADH  (cytosol)
   Genes: WP_000799956.1 or BAE56_RS09280 or WP_001289162.1

20. 1-Hydroxy-2-naphthaldehyde: NAD+ Oxidoreductase (HNALDOR)
   1-Hydroxy-2-naphthaldehyde + H2O + NAD+ ⇌ 1-Hydroxy-2-naphthoate + 2 H+ + NADH  (cytosol)
   Genes: BAE56_RS09280 or WP_001289162.1 or WP_000799956.1

21. 2-hydroxy-6-oxocyclohexane-1-carbonyl-CoA hydrolase (decyclizing) (HOCHCCOAH)
   6-Oxo-2-hydroxycyclohexane-1-carboxyl-CoA + H2O ⇌ 3-Hydroxypimelyl-CoA + H+  (cytosol)
   Genes: BAE56_RS18175 or BAE56_RS02265

22. 4-hydroxy-5-phenyltetrahydro-1,3-oxazin-2-one:NAD+ oxidoreductase (HPTHOOR)
   4-Hydroxy-5-phenyltetrahydro-1,3-oxazin-2-one + NAD+ ⇌ 5-Phenyl-1,3-oxazinane-2,4-dione + H+ + NADH  (cytosol)
   Genes: WP_000061766.1 or WP_001386983.1 or BAE56_RS24895 or BAE56_RS19935 or WP_000737352.1 or BAE56_RS15445 or BAE56_RS28805 or BAE56_RS13090 or BAE56_RS10280 or BAE56_RS18030

23. 3-Isopropylbut-3-enoyl-CoA thioesterase (IPBET)
   3-Isopropylbut-3-enoyl-CoA + H2O ⇌ 3-Isopropylbut-3-enoic acid + CoA + 2 H+  (cytosol)
   Genes: BAE56_RS02265 or BAE56_RS18175

24. 2-Ketocyclohexane-1-carboxyl-CoA Hydrolase (KCHCCOAH)
   2-Oxocyclohexane-1-carbonyl-CoA + H2O ⇌ 2 H+ + Pimeloyl-CoA  (cytosol)
   Genes: BAE56_RS02265 or BAE56_RS18175

25. ATP:5-methyldeoxycytidine-5-phosphate phosphotransferase (MDOCPPT)
   ATP + Deoxy-5-methylcytidylate ⇌ 5-Methyldeoxycytidine diphosphate + ADP  (cytosol)
   Genes: WP_000224573.1

26. 3-Methylsalicylaldehyde: NAD+ Oxidoreductase (MSALDOR)
   H2O + 2-Hydroxy-3-methylbenzaldehyde + NAD+ ⇌ 3-Methylsalicylate + 2 H+ + NADH  (cytosol)
   Genes: WP_000799956.1 or BAE56_RS09280 or WP_001289162.1

27. 1-Naphthaldehyde: NAD+ Oxidoreductase (NPTHALDOR)
   1-Naphthaldehyde + H2O + NAD+ ⇌ alpha-Naphthoic acid + 2 H+ + NADH  (cytosol)
   Genes: BAE56_RS09280 or WP_001289162.1 or WP_000799956.1

28. 2-Naphthaldehyde: NAD+ Oxidoreductase (NPTHLTOR)
   2-Naphthaldehyde + H2O + NAD+ ⇌ beta-Naphthoic acid + 2 H+ + NADH  (cytosol)
   Genes: WP_000799956.1 or BAE56_RS09280 or WP_001289162.1

29. Penicillin hydrolase (PCNH)
   H2O + Penicillin ⇌ H+ + Penicilloic acid  (cytosol)
   Genes: BAE56_RS22925 or BAE56_RS14835 or BAE56_RS22950

30. Penicillin G Hydrolase (PNCLNH)
   H2O + Penicillin G → Benzylpenicilloic acid + H+  (cytosol)
   Genes: BAE56_RS14835 or BAE56_RS22925 or BAE56_RS22950

31. 2-phenyl-1,3-propanediol monocarbamate:NAD+ oxidoreductase (PPDMCOR)
   2-Phenyl-1,3-propanediol monocarbamate + NAD+ ⇌ 3-Carbamoyl-2-phenylpropionaldehyde + H+ + NADH  (cytosol)
   Genes: WP_001386983.1 or WP_000061766.1 or BAE56_RS15445 or WP_000737352.1 or BAE56_RS24895 or BAE56_RS19935 or BAE56_RS28805 or BAE56_RS18030 or BAE56_RS13090 or BAE56_RS10280

32. trans-3-Chloro-2-propene-1-ol:NAD+ oxidoreductase (TCLPOR)
   NAD+ + trans-3-Chloro-2-propene-1-ol ⇌ H+ + NADH + trans-3-Chloroallyl aldehyde  (cytosol)
   Genes: BAE56_RS28805 or BAE56_RS10280 or BAE56_RS13090 or BAE56_RS18030 or WP_000061766.1 or WP_001386983.1 or BAE56_RS19935 or BAE56_RS24895 or BAE56_RS15445 or WP_000737352.1

33. 6-thioinosine 5-monophosphate:NAD+ oxidoreductase (TIMNPOR)
   6-Thioinosine 5-monophosphate + H2O + NAD+ ⇌ 6-Thioxanthine 5-monophosphate + H+ + NADH  (cytosol)
   Genes: WP_001299507.1

34. ATP:viomycin O-phosphotransferase (VMCNPT)
   ATP + Viomycin ⇌ ADP + H+ + O-Phosphoviomycin  (cytosol)
   Genes: WP_000002907.1 or BAE56_RS14020